Benzoate degradation in Paracoccus denitrificans
Subsystem of Paracoccus_newNamespaces_cFBA (Riemer1818/cattlelyst_models_2021), a genome-scale metabolic model of Paracoccus denitrificans. It holds 9 reactions and 18 genes.
The model file names no subsystems; reactions are grouped by the subsystem or pathway that their identifiers have in BiGG, VMH, KEGG or MetaCyc, so a group may be only a fragment of its pathway.

1. (S)-3-Hydroxybutanoyl-CoA:NADP+ oxidoreductase, EC 1.1.1.157
   NADP + (S)-3-Hydroxybutyryl-CoA <=> H+ + NADPH + Acetoacetyl-CoA  (cytosol)
   Genes: fig|266.10.peg.661 or fig|266.10.peg.2329 or fig|266.10.peg.2329 or fig|266.10.peg.661

2. Catechol:oxygen 1,2-oxidoreductase(decyclizing), EC 1.13.11.1
   O2 + Catechol => 2 H+ + cis,cis-Muconate  (cytosol)
   Genes: fig|266.10.peg.366 or fig|266.10.peg.366

3. benzoate 1,2-dioxygenase, EC 1.14.12.10
   H+ + NADH + O2 + Benzoate => NAD + cis-1,2-dihydroxybenzoate  (cytosol)
   Genes: fig|266.10.peg.368 or fig|266.10.peg.367

4. Protocatechuate:oxygen 3,4-oxidoreductase (decyclizing), EC 1.13.11.3
   O2 + Protocatechuate => 2 H+ + 3-Carboxy-cis,cis-muconate  (cytosol)
   Genes: fig|266.10.peg.441 or fig|266.10.peg.442

5. 2-Carboxy-2,5-dihydro-5-oxofuran-2-acetate lyase (decyclizing), EC 5.5.1.2
   4-Carboxymuconolactone <=> H+ + 3-Carboxy-cis,cis-muconate  (cytosol)
   Genes: fig|266.10.peg.439

6. rxn03871, EC 3.1.2.-
   H2O + 2-Oxocyclohexane-1-carbonyl-CoA <=> 2 H+ + Pimeloyl-CoA  (cytosol)
   Genes: fig|266.10.peg.2615

7. 4-Carboxymuconolactone carboxy-lyase, EC 4.1.1.44
   H+ + 4-Carboxymuconolactone => CO2 + 3-oxoadipate-enol-lactone  (cytosol)
   Genes: fig|266.10.peg.3255 or fig|266.10.peg.4897 or fig|266.10.peg.5013 or fig|266.10.peg.443 or fig|266.10.peg.4899 or fig|266.10.peg.5012

8. 4-Carboxymethylbut-3-en-4-olide enol-lactonohydrolase, EC 3.1.1.24
   H2O + 3-oxoadipate-enol-lactone => H+ + 3-Oxoadipate  (cytosol)
   Genes: fig|266.10.peg.2959 or fig|266.10.peg.444 or fig|266.10.peg.372

9. rxn03898, EC 1.14.12.10
   H+ + NADPH + O2 + Benzoate => NADP + cis-1,2-dihydroxybenzoate  (cytosol)
   Genes: fig|266.10.peg.368 or fig|266.10.peg.367

Genes: fig|266.10.peg.661, fig|266.10.peg.2329, fig|266.10.peg.366, fig|266.10.peg.368, fig|266.10.peg.367, fig|266.10.peg.441, fig|266.10.peg.442, fig|266.10.peg.2615, fig|266.10.peg.3255, fig|266.10.peg.4897, fig|266.10.peg.5013, fig|266.10.peg.443, fig|266.10.peg.4899, fig|266.10.peg.5012, fig|266.10.peg.439, fig|266.10.peg.2959, fig|266.10.peg.444, fig|266.10.peg.372